One subsystem of universe_draft (cdanielmachado/carveme), a genome-scale metabolic model of an organism or community that the file does not name: 18 reactions.
The model file names no subsystems; reactions are grouped by the subsystem or pathway that their identifiers have in BiGG, VMH, KEGG or MetaCyc, so a group may be only a fragment of its pathway.

1. Alpha-carotene transport
   Alpha-Carotene [chloroplast] <-> Alpha-Carotene [thylakoid]

2. Beta carotene transport (Thylakoid Lumen)
   Beta-Carotene [thylakoid] <-> Beta-Carotene [chloroplast]

3. Chlorophyll a transport, lumen
   Chlorophyll a [chloroplast] <-> Chlorophyll a [thylakoid]

4. Chlorophyllide b transport, lumen
   Chlorophyllide b [chloroplast] <-> Chlorophyllide b [thylakoid]

5. Gamma-carotene transport
   Gamma-Carotene [chloroplast] <-> Gamma-Carotene [thylakoid]

6. Geranylgeranyl diphosphate transport via diffusion, thylakoid lumen
   Geranylgeranyl diphosphate [chloroplast] <-> Geranylgeranyl diphosphate [thylakoid]

7. Oxidized glutathione transport via diffusion, lumen
   Oxidized glutathione [chloroplast] <-> Oxidized glutathione [thylakoid]

8. Reduced glutathione transport via diffusion, lumen
   Reduced glutathione [chloroplast] <-> Reduced glutathione [thylakoid]

9. H2O transport by passive diffusion, Thylakoid Lumen
   H2O [thylakoid] <-> H2O [chloroplast]

10. Proton transport via diffusion, thylakoid lumen
   H+ [chloroplast] <-> H+ [thylakoid]

11. Divalent cation (Mg2+) transport system, thylakoid
   Magnesium [chloroplast] <-> Magnesium [thylakoid]

12. NADPH transport  by free diffusion, Thylakoid Lumen
   NADPH [chloroplast] <-> NADPH [thylakoid]

13. NADP transport  by free diffusion, Thylakoid Lumen
   NADP+ [chloroplast] <-> NADP+ [thylakoid]

14. O2 transport (diffusion), Thylakoid Lumen
   O2 [chloroplast] <-> O2 [thylakoid]

15. Isopentenyl diphosphate transport via diffusion, thylakoid lumen
   Phytyl diphosphate [chloroplast] <-> Phytyl diphosphate [thylakoid]

16. Diphosphate transport via diffusion, thylakoid lumen
   Diphosphate [chloroplast] <-> Diphosphate [thylakoid]

17. Chlorophyllide a transport via ABC system, thylakoid lumen
   ATP [chloroplast] + Chlorophyllide a [thylakoid] + H2O [chloroplast] <-> ADP [chloroplast] + Chlorophyllide a [chloroplast] + H+ [chloroplast] + Phosphate [chloroplast]

18. Chlorophyllide a transport via ABC system, thylakoid lumen
   ATP [chloroplast] + Chlorophyllide a [chloroplast] + H2O [chloroplast] <-> ADP [chloroplast] + Chlorophyllide a [thylakoid] + H+ [chloroplast] + Phosphate [chloroplast]

Subsystem: Transport, thylakoid lumen